Riboflavin metabolism in Saccharomyces cerevisiae S288C
Subsystem of Model Exported from COBRA Toolbox (hongzhonglu/yeast_GEM_multi_omics_analysis), a genome-scale metabolic model of Saccharomyces cerevisiae S288C. It holds 11 reactions and 9 genes.

1. 3,4-dihydroxy-2-butanone-4-phosphate synthase (r_0038)
   D-ribulose 5-phosphate => 2-hydroxy-3-oxobutyl phosphate + formate + H+  (cytoplasm)
   Genes: RIB3 [YDR487C]

2. riboflavin synthase (r_0967)
   2-hydroxy-3-oxobutyl phosphate + 5-amino-6-(D-ribitylamino)uracil => 6,7-dimethyl-8-(1-D-ribityl)lumazine + H+ + 2 H2O + phosphate  (cytoplasm)
   Genes: RIB4 [YOL143C]
   Note: model.S(601,738) curated (PR #222)

3. riboflavin synthase (r_0968)
   2 6,7-dimethyl-8-(1-D-ribityl)lumazine + H+ => 5-amino-6-(D-ribitylamino)uracil + riboflavin  (cytoplasm)
   Genes: RIB5 [YBR256C]
   Note: model.S(601,739) curated (PR #222)

4. riboflavin kinase (r_0965)
   ATP + riboflavin => ADP + FMN + H+  (cytoplasm)
   Genes: FMN1 [YDR236C]

5. FMN adenylyltransferase (r_0440)
   ATP + FMN + H+ => diphosphate + FAD  (cytoplasm)
   Genes: FAD1 [YDL045C]

6. riboflavin-5-phosphate phosphohydrolase (r_4216)
   FMN + H2O <=> phosphate + riboflavin  (cytoplasm)
   Genes: DIA3 [YDL024C]
   Note: added after new annotation (PR #142)

7. GTP cyclohydrolase II (r_0525)
   GTP + 3 H2O => 2,5-diamino-4-hydroxy-6-(5-phosphoribosylamino)pyrimidine + diphosphate + formate + 2 H+  (cytoplasm)
   Genes: RIB1 [YBL033C]

8. 2,5-diamino-6-ribosylamino-4(3H)-pyrimidinone 5'-phosphate reductase (NADPH) (r_0015)
   2,5-diamino-4-hydroxy-6-(5-phosphoribosylamino)pyrimidine + H+ + NADPH => 2,5-diamino-6-(5-phosphono)ribitylamino-4(3H)-pyrimidinone + NADP(+)  (cytoplasm)
   Genes: RIB7 [YBR153W]

9. 2,5-diamino-6-ribitylamino-4(3H)-pyrimidinone 5'-phosphate deaminase (r_0014)
   2,5-diamino-6-(5-phosphono)ribitylamino-4(3H)-pyrimidinone + H+ + H2O => 5-amino-6-(5-phosphoribitylamino)uracil + ammonium  (cytoplasm)
   Genes: RIB2 [YOL066C]
   Note: KEGG ID curated (PR #220)

10. pyrimidine phosphatase (r_2030)
   5-amino-6-(5-phosphoribitylamino)uracil + H2O => 5-amino-6-(D-ribitylamino)uracil + phosphate  (cytoplasm)

11. riboflavin kinase (r_0966)
   ATP + riboflavin => ADP + FMN + H+  (cytoplasm)
   Genes: FMN1 [YDR236C]